EMBL GEMs Propionibacterium freudenreichii subsp freudenreichii DSM 20271: Histidine metabolism
Organism: Propionibacterium freudenreichii subsp freudenreichii DSM 20271
10 reactions and 11 genes.
The model file names no subsystems; reactions are grouped by the subsystem or pathway that their identifiers have in BiGG, VMH, KEGG or MetaCyc, so a group may be only a fragment of its pathway.

1. Phosphoribosylpyrophosphate synthetase, EC 2.7.6.1
   ATP + Alpha-D-Ribose 5-phosphate ⇌ AMP + H+ + 5-Phospho-alpha-D-ribose 1-diphosphate  (cytosol)
   Genes: WP_013161607.1 or WP_013162060.1

2. ATP phosphoribosyltransferase, EC 2.4.2.17
   ATP + 5-Phospho-alpha-D-ribose 1-diphosphate → Diphosphate + 1-(5-Phosphoribosyl)-ATP  (cytosol)
   Genes: WP_036939227.1

3. Phosphoribosyl-ATP pyrophosphatase, EC 3.6.1.31
   H2O + 1-(5-Phosphoribosyl)-ATP → H+ + Diphosphate + 1-(5-Phosphoribosyl)-AMP  (cytosol)
   Genes: WP_013161279.1

4. Phosphoribosyl-AMP cyclohydrolase, EC 3.5.4.19
   H2O + 1-(5-Phosphoribosyl)-AMP → 1-(5-Phosphoribosyl)-5-[(5-phosphoribosylamino)methylideneamino]imidazole-4-carboxamide  (cytosol)
   Genes: WP_036941380.1

5. 1-(5-phosphoribosyl)-5-[(5-phosphoribosylamino)methylideneamino)imidazole-4-carboxamide isomerase, EC 5.3.1.16
   1-(5-Phosphoribosyl)-5-[(5-phosphoribosylamino)methylideneamino]imidazole-4-carboxamide ⇌ 5-[(5-phospho-1-deoxyribulos-1-ylamino)methylideneamino]-1-(5-phosphoribosyl)imidazole-4-carboxamide  (cytosol)
   Genes: WP_013161071.1

6. Imidazole-glycerol-3-phosphate synthase, EC 4.1.3.-
   L-Glutamine + 5-[(5-phospho-1-deoxyribulos-1-ylamino)methylideneamino]-1-(5-phosphoribosyl)imidazole-4-carboxamide → 5-Amino-1-(5-Phospho-D-ribosyl)imidazole-4-carboxamide + D-erythro-1-(Imidazol-4-yl)glycerol 3-phosphate + L-Glutamate + H+  (cytosol)
   Genes: WP_013161227.1

7. Imidazoleglycerol-phosphate dehydratase, EC 4.2.1.19
   D-erythro-1-(Imidazol-4-yl)glycerol 3-phosphate → H2O + 3-(Imidazol-4-yl)-2-oxopropyl phosphate  (cytosol)
   Genes: WP_013161073.1

8. Histidinol-phosphate transaminase, EC 2.6.1.9
   L-Glutamate + 3-(Imidazol-4-yl)-2-oxopropyl phosphate → 2-Oxoglutarate + L-Histidinol phosphate  (cytosol)
   Genes: WP_013161074.1

9. Histidinol-phosphatase, EC 3.1.3.15
   H2O + L-Histidinol phosphate → L-Histidinol + Phosphate  (cytosol)
   Genes: WP_013160920.1

10. Histidinol dehydrogenase, EC 1.1.1.23
   H2O + L-Histidinol + 2 NAD+ → 3 H+ + L-Histidine + 2 NADH  (cytosol)
   Genes: WP_013161075.1